Cardiolipin Biosynthesis CL(i-12:0/a-17:0/a-21:0/i-22:0)[rac] (SMP0546682)

Organism: Bos taurus
Category: Metabolite Pathway / Metabolic
Propagated by homology from SMP0367204

Description
Cardiolipin (CL) is an important component of the inner mitochondrial membrane where it constitutes about 20% of the total lipid composition. It is essential for the optimal function of numerous enzymes that are involved in mitochondrial energy metabolism (Wikipedia). Cardiolipin biosynthesis occurs mainly in the mitochondria, but there also exists an alternative synthesis route for CDP-diacylglycerol that takes place in the endoplasmic reticulum. This second route may supplement this pathway. All membrane-localized enzymes are coloured dark green in the image. First, dihydroxyacetone phosphate (or glycerone phosphate) from glycolysis is used by the cytosolic enzyme glycerol-3-phosphate dehydrogenase [NAD(+)] to synthesize sn-glycerol 3-phosphate. Second, the mitochondrial outer membrane enzyme glycerol-3-phosphate acyltransferase esterifies an acyl-group to the sn-1 position of sn-glycerol 3-phosphate to form 1-acyl-sn-glycerol 3-phosphate (lysophosphatidic acid or LPA). Third, the enzyme 1-acyl-sn-glycerol-3-phosphate acyltransferase converts LPA into phosphatidic acid (PA or 1,2-diacyl-sn-glycerol 3-phosphate) by esterifying an acyl-group to the sn-2 position of the glycerol backbone. PA is then transferred to the inner mitochondrial membrane to continue cardiolipin synthesis. Fourth, magnesium-dependent phosphatidate cytidylyltransferase catalyzes the conversion of PA into CDP-diacylglycerol. Fifth, CDP-diacylglycerol--glycerol-3-phosphate 3-phosphatidyltransferase synthesizes phosphatidylglycerophosphate (PGP). Sixth, phosphatidylglycerophosphatase and protein-tyrosine phosphatase dephosphorylates PGP to form phosphatidylglycerol (PG). Last, cardiolipin synthase catalyzes the synthesis of cardiolipin by transferring a phosphatidyl group from a second CDP-diacylglycerol to PG. It requires a divalent metal cation cofactor.

Proteins
Glycerol-3-phosphate dehydrogenase [NAD(+)], cytoplasmic (GPD1, Q5EA88); Glycerol-3-phosphate dehydrogenase [NAD(+)], cytoplasmic (GPD1, Q2HJE6); Phosphatidate cytidylyltransferase 2 (CDS2, A0JNC1); CDP-diacylglycerol--glycerol-3-phosphate 3-phosphatidyltransferase, mitochondrial (PGS1, Q2KJ28); Glycerol-3-phosphate acyltransferase; 1-Acyl-sn-glycerol-3-phosphate acyltransferase epsilon; Phosphatidylglycerophosphatase and protein-tyrosine phosphatase 1; Cardiolipin synthase

Genes in the diagram
GPAM, AGPAT4, PTPMT1, CRLS1

Metabolites
Anteisoheptadecanoyl-CoA; CDP-DG(a-21:0/i-22:0); CDP-DG(i-12:0/a-17:0); Coenzyme A; Cytidine monophosphate; Cytidine triphosphate; Dihydroxyacetone phosphate; Glycerol 3-phosphate; Hydrogen Ion; Isododecanoyl-CoA; LysoPA(i-12:0/0:0); NAD; NADH; PA(i-12:0/a-17:0); PG(16:0/16:0); PGP(i-12:0/a-17:0); Phosphate; Pyrophosphate; Water

Reactions among these elements
1. Dihydroxyacetone phosphate + NADH => Glycerol 3-phosphate + NAD; enzyme: Glycerol-3-phosphate dehydrogenase [NAD(+)], cytoplasmic (GPD1)
2. Isododecanoyl-CoA + Glycerol 3-phosphate => Coenzyme A + LysoPA(i-12:0/0:0); enzyme: Glycerol-3-phosphate acyltransferase
3. LysoPA(i-12:0/0:0) + Anteisoheptadecanoyl-CoA => PA(i-12:0/a-17:0) + Coenzyme A; enzyme: 1-Acyl-sn-glycerol-3-phosphate acyltransferase epsilon
4. Cytidine triphosphate + PA(i-12:0/a-17:0) => Pyrophosphate + CDP-DG(i-12:0/a-17:0); enzyme: Phosphatidate cytidylyltransferase 2
5. CDP-DG(i-12:0/a-17:0) + Glycerol 3-phosphate => PGP(i-12:0/a-17:0) + Cytidine monophosphate; enzyme: CDP-diacylglycerol--glycerol-3-phosphate 3-phosphatidyltransferase, mitochondrial

References
PMID 16305752, PMID 16276094, PMID 19393038